Plant polysaccharide degradation in Escherichia coli EC1734
Subsystem of AGORA2 Escherichia coli EC1734, a genome-scale metabolic model of Escherichia coli EC1734, version 2.01. It holds 6 reactions and 5 genes.

1. UDP-apiose:apigenin 7-O-beta-D-glucoside 2-O-beta-D-apiofuranosyltransferase
   Apigenin 7-O-beta-D-glucoside + UDP-apiose <=> Apigenin 7-O-[beta-D-apiosyl-(1->2)-beta-D-glucoside] + H+ + UDP  (cytosol)
   Genes: ECEC1734_RS22530

2. ATP:L-arabinose 1-phosphotransferase
   L-arabinose + ATP <=> ADP + beta-L-Arabinose 1-phosphate  (cytosol)
   Genes: ECEC1734_RS01935 or WP_000144081.1

3. a-galactosidase (melibiose), EC 3.2.1.22
   H2O + Melibiose => D-Galactose + D-glucose  (cytosol)
   Genes: ECEC1734_RS00720

4. a-galactosidase (stachyose), EC 3.2.1.22
   H2O + Stachyose <=> D-Galactose + Raffinose  (cytosol)
   Genes: ECEC1734_RS00720

5. Raffinose galactohydrolase, EC 3.2.1.22
   H2O + Raffinose => D-Galactose + Sucrose  (cytosol)
   Genes: ECEC1734_RS00720

6. Vicianin hydrolase
   Benzaldehyde cyanohydrin + Vicianose <=> H2O + (R)-Vicianin  (cytosol)
   Genes: ECEC1734_RS03030

Genes: ECEC1734_RS22530, ECEC1734_RS01935, WP_000144081.1, ECEC1734_RS00720, ECEC1734_RS03030